GCF_000349945.1 (allons42/eBiota): Glycolysis / Gluconeogenesis
Organism: an organism or community that the file does not name
20 reactions and 35 genes.
The model file names no subsystems; reactions are grouped by the subsystem or pathway that their identifiers have in BiGG, VMH, KEGG or MetaCyc, so a group may be only a fragment of its pathway.

reaction | equation | compartment | EC | gene rule | PMID
Alcohol dehydrogenase (ethanol, NADP) | Ethanol + Nicotinamide adenine dinucleotide phosphate <=> Acetaldehyde + H+ + Nicotinamide adenine dinucleotide phosphate - reduced | cytosol | 1.1.1.1, 1.1.1.184, 1.1.1.2 | WP_015452168.1 | -
Enolase | D-Glycerate 2-phosphate <=> H2O + Phosphoenolpyruvate | cytosol | 4.2.1.11 | WP_015435676.1 or WP_015436332.1 | -
Pyruvate kinase | ADP + H+ + Phosphoenolpyruvate => ATP + Pyruvate | cytosol | 2.7.1.40 | WP_015434616.1 or WP_015436454.1 or WP_015436989.1 | -
Pyruvate dehydrogenase | Coenzyme A + Nicotinamide adenine dinucleotide + Pyruvate => Acetyl-CoA + CO2 + Nicotinamide adenine dinucleotide - reduced | cytosol | 2.3.1.12 | WP_015435076.1 or WP_015435134.1 or WP_041656290.1 or (WP_015435076.1 and WP_015435444.1) or (WP_015435135.1 and WP_041656290.1) or (WP_015435074.1 and WP_015435075.1 and WP_015435076.1) or (WP_015435133.1 and WP_015435134.1 and WP_015435135.1) | -
Phosphoenolpyruvate synthase | ATP + H2O + Pyruvate => AMP + 2 H+ + Phosphoenolpyruvate + Phosphate | cytosol | 2.7.9.2 | WP_015434140.1 or WP_015435656.1 | -
Hexokinase (D-glucose:ATP) | ATP + D-Glucose => ADP + D-Glucose 6-phosphate + H+ | cytosol | 2.7.1.2 | WP_015436293.1 or WP_015436300.1 or WP_015436314.1 | -
Glucose-6-phosphate isomerase | D-Glucose 6-phosphate <=> D-Fructose 6-phosphate | cytosol | 5.3.1.9 | WP_015436323.1 | -
Fructose 6-phosphate aldolase | D-Fructose 6-phosphate <=> Dihydroxyacetone + Glyceraldehyde 3-phosphate | cytosol | 4.1.2 | - | -
Fructose-bisphosphate aldolase | D-Fructose 1,6-bisphosphate <=> Dihydroxyacetone phosphate + Glyceraldehyde 3-phosphate | cytosol | 4.1.2.13 | WP_015434614.1 | -
Triose-phosphate isomerase | Dihydroxyacetone phosphate <=> Glyceraldehyde 3-phosphate | cytosol | 5.3.1.1 | WP_015436673.1 | -
Glyceraldehyde-3-phosphate dehydrogenase | Glyceraldehyde 3-phosphate + Nicotinamide adenine dinucleotide + Phosphate <=> 3-Phospho-D-glyceroyl phosphate + H+ + Nicotinamide adenine dinucleotide - reduced | cytosol | 1.2.1.59 | WP_015434620.1 or WP_015451882.1 | -
Glyceraldehyde-3-phosphate dehydrogenase (NAD(P)+) (phosphorylating) | 3-Phospho-D-glyceroyl phosphate + H+ + Nicotinamide adenine dinucleotide phosphate - reduced => Glyceraldehyde 3-phosphate + Nicotinamide adenine dinucleotide phosphate + Phosphate | cytosol | 1.2.1.59 | WP_015434620.1 | -
Phosphoglycerate kinase | 3-Phospho-D-glycerate + ATP <=> 3-Phospho-D-glyceroyl phosphate + ADP | cytosol | 2.7.2.3 | WP_015434619.1 or WP_015436673.1 | -
Phosphofructokinase | ATP + D-Fructose 6-phosphate => ADP + D-Fructose 1,6-bisphosphate + H+ | cytosol | 2.7.1.11 | WP_015436836.1 | -
Fructose-bisphosphatase | D-Fructose 1,6-bisphosphate + H2O => D-Fructose 6-phosphate + Phosphate | cytosol | 3.1.3.11 | WP_015434508.1 or WP_015434624.1 | -
PEPCK re | GTP + Oxaloacetate => CO2 + GDP + Phosphoenolpyruvate | cytosol | 4.1.1.32 | WP_015434286.1 | -
Phosphoglycerate mutase | D-Glycerate 2-phosphate <=> 3-Phospho-D-glycerate | cytosol | 5.4.2.12 | WP_015435534.1 or WP_015435646.1 | -
Glycogen phosphorylase | Glycogen + Phosphate => D-Glucose 1-phosphate | cytosol | - | - | -
Glucose-1-phosphate adenylyltransferase | ATP + D-Glucose 1-phosphate + H+ => ADPglucose + Diphosphate | cytosol | 2.7.7.27 | WP_015436243.1 or WP_015436410.1 | -
Glycogen synthase (ADPGlc) | ADPglucose => ADP + Glycogen + H+ | cytosol | 2.4.1.21 | WP_051071680.1 or WP_156822171.1 | -

Genes: WP_015452168.1, WP_015435676.1, WP_015436332.1, WP_015434614.1, WP_015434508.1, WP_015434624.1, WP_015434620.1, WP_015451882.1, WP_051071680.1, WP_156822171.1, WP_015436243.1, WP_015436410.1, WP_015436293.1, WP_015436300.1, WP_015436314.1, WP_015435076.1, WP_015435134.1, WP_041656290.1, WP_015435444.1, WP_015435135.1, WP_015435074.1, WP_015435075.1, WP_015435133.1, WP_015434286.1, WP_015436836.1, WP_015436323.1, WP_015434619.1, WP_015436673.1, WP_015435534.1, WP_015435646.1, WP_015434140.1, WP_015435656.1, WP_015434616.1, WP_015436454.1, WP_015436989.1